Carbon fixation pathways in prokaryotes in an organism or community that the file does not name
Subsystem of model_Cparapsilosis_Clean (Jeong-Ih-Shin/polymicrobial-otitis-gem), a genome-scale metabolic model of an organism or community that the file does not name. It holds 22 reactions and 25 genes.

1. 5,10-Methylenetetrahydrofolate + NADP+ <=> 5,10-Methenyltetrahydrofolate + NADPH, EC 1.5.1.5
   C00143_5,10-Methylenetetrahydrofolate + C00006_NADP+ ⇌ C00005_NADPH + C00445_5,10-Methenyltetrahydrofolate  (cytoplasmic)
   Genes: CPAR2_800600 or CPAR2_204710

2. NADP+ + Isocitrate <=> NADPH + CO2 + 2-Oxoglutarate + H+, EC 1.1.1.42
   C00006_NADP+ + C00311_Isocitrate ⇌ C00005_NADPH + C00026_2-Oxoglutarate + C00080_H+ + C00011  (cytoplasmic)
   Genes: CPAR2_801250 or CPAR2_209910

3. ATP + Pyruvate + HCO3- => ADP + Orthophosphate + Oxaloacetate, EC 6.4.1.1
   C00002_ATP + C00022_Pyruvate + C00080_H+ + C00288_HCO3- → C00008_ADP + C00036_Oxaloacetate + C00009_Orthophosphate  (cytoplasmic)
   Genes: CPAR2_402090

4. Tetrahydrofolate + Formate + ATP <=> ADP + Orthophosphate + 10-Formyltetrahydrofolate, EC 6.3.4.3
   C00101_Tetrahydrofolate + C00058_Formate + C00002_ATP ⇌ C00008_ADP + C00009_Orthophosphate + C00234_10-Formyltetrahydrofolate  (cytoplasmic)
   Genes: CPAR2_204710 or CPAR2_800600

5. 5,10-Methenyltetrahydrofolate + H2O <=> 10-Formyltetrahydrofolate + H+, EC 3.5.4.9
   C00445_5,10-Methenyltetrahydrofolate + C00001 ⇌ C00080_H+ + C00234_10-Formyltetrahydrofolate  (cytoplasmic)
   Genes: CPAR2_800600 or CPAR2_204710

6. Succinate + NAD+ <=> Fumarate + NADH + H+, EC 1.3.1.6
   C00042_Succinate + C00003_NAD+ ⇌ C00004_NADH + C00080_H+ + C00122_Fumarate  (cytoplasmic)
   Genes: CPAR2_209460 or CPAR2_201540

7. (S)-Malate + NAD+ <=> Oxaloacetate + NADH + H+, EC 1.1.1.37, 1.1.1.299
   C00003_NAD+ + C00149_(S)-Malate ⇌ C00036_Oxaloacetate + C00004_NADH + C00080_H+  (cytoplasmic)
   Genes: CPAR2_400470 or CPAR2_803750 or CPAR2_404310

8. NAD+ + 5-Methyltetrahydropteroyltri-L-glutamate <=> NADH + H+ + 5,10-methylenetetrahydropteroyl tri-L-glutamate, EC 1.5.1.20
   C04489_5-Methyltetrahydropteroyltri-L-glutamate + C00003_NAD+ ⇌ C00004_NADH + C00080_H+ + M8983_5,10-methylenetetrahydropteroyl tri-L-glutamate  (cytoplasmic)
   Genes: CPAR2_102630 or CPAR2_404160

9. ATP + Acetyl-CoA + HCO3- => ADP + Orthophosphate + Malonyl-CoA, EC 6.4.1.2
   C00024_Acetyl-CoA + C00002_ATP + C00080_H+ + C00288_HCO3- → C00008_ADP + C00009_Orthophosphate + C00083_Malonyl-CoA  (cytoplasmic)
   Genes: CPAR2_804060 or CPAR2_105520

10. (S)-Malate <=> Fumarate + H2O, EC 4.2.1.2
   C00149_(S)-Malate ⇌ C00122_Fumarate + C00001  (cytoplasmic)
   Genes: CPAR2_808200 or CPAR2_205830

11. 3-Hydroxypropionyl-CoA <=> Propenoyl-CoA + H2O, EC 4.2.1.116, 4.2.1.17
   C05668_3-Hydroxypropionyl-CoA ⇌ C00894_Propenoyl-CoA + C00001  (cytoplasmic)

12. 5,10-Methylenetetrahydrofolate + NADP+ <=> 5,10-Methenyltetrahydrofolate + NADPH, EC 1.5.1.5
   C00143_5,10-Methylenetetrahydrofolate + C00006_NADP+ ⇌ C00005_NADPH + C00445_5,10-Methenyltetrahydrofolate  (mitochondria)
   Genes: CPAR2_800600 or CPAR2_204710

13. NADP+ + Isocitrate <=> NADPH + CO2 + 2-Oxoglutarate + H+, EC 1.1.1.42
   C00311_Isocitrate + C00006_NADP+ ⇌ C00005_NADPH + C00011 + C00080_H+ + C00026_2-Oxoglutarate  (mitochondria)
   Genes: CPAR2_801250 or CPAR2_209910

14. 5,10-Methenyltetrahydrofolate + H2O <=> 10-Formyltetrahydrofolate + H+, EC 3.5.4.9
   C00001 + C00445_5,10-Methenyltetrahydrofolate ⇌ C00234_10-Formyltetrahydrofolate + C00080_H+  (mitochondria)
   Genes: CPAR2_800600 or CPAR2_204710

15. Tetrahydrofolate + Formate + ATP <=> ADP + Orthophosphate + 10-Formyltetrahydrofolate, EC 6.3.4.3
   C00002_ATP + C00058_Formate + C00101_Tetrahydrofolate ⇌ C00008_ADP + C00234_10-Formyltetrahydrofolate + C00009_Orthophosphate  (mitochondria)
   Genes: CPAR2_800600 or CPAR2_204710

16. ATP + Succinate + CoA <=> ADP + Orthophosphate + Succinyl-CoA, EC 6.2.1.5
   C00002_ATP + C00010_CoA + C00042_Succinate ⇌ C00008_ADP + C00091_Succinyl-CoA + C00009_Orthophosphate  (mitochondria)
   Genes: CPAR2_109420 or CPAR2_204740

17. (S)-Malate <=> Fumarate + H2O, EC 4.2.1.2
   C00149_(S)-Malate ⇌ C00001 + C00122_Fumarate  (mitochondria)
   Genes: CPAR2_808200 or CPAR2_205830

18. Citrate <=> cis-Aconitate + H2O, EC 4.2.1.3
   C00158_Citrate ⇌ C00001 + C00417_cis-Aconitate  (mitochondria)
   Genes: CPAR2_205700

19. Isocitrate <=> cis-Aconitate + H2O, EC 2.7.1.53
   C00311_Isocitrate ⇌ C00001 + C00417_cis-Aconitate  (mitochondria)

20. NADP+ + Isocitrate <=> NADPH + CO2 + 2-Oxoglutarate + H+, EC 1.1.1.42
   C00006_NADP+ + C00311_Isocitrate ⇌ C00026_2-Oxoglutarate + C00011 + C00005_NADPH + C00080_H+  (peroxisome)
   Genes: CPAR2_801250 or CPAR2_209910

21. ATP + Acetate + CoA => AMP + Diphosphate + Acetyl-CoA, EC 6.2.1.1
   C00002_ATP + C00010_CoA + C00033_Acetate → C00024_Acetyl-CoA + C00020_AMP + C00013_Diphosphate  (cytoplasmic)
   Genes: CPAR2_405810 or CPAR2_106960

22. 2 Acetyl-CoA <=> CoA + Acetoacetyl-CoA, EC 2.3.1.9, 2.3.1.16
   2 C00024_Acetyl-CoA ⇌ C00010_CoA + C00332_Acetoacetyl-CoA  (cytoplasmic)
   Genes: CPAR2_800020 or CPAR2_212810 or CPAR2_503690 or CPAR2_212970